SRR9222439.asm1 (Gibbons-Lab/2021_microbiome_course_data): genome-scale metabolic model of an organism or community that the file does not name
File SRR9222439.asm1.xml.gz in the GitHub repository Gibbons-Lab/2021_microbiome_course_data.
Description: This model was built with CarveMe version 1.5.1

The model has 2266 reactions, 1390 metabolites and 655 genes. Metabolites by compartment: cytosol 936, extracellular space 246, periplasm 208.
The model file names no subsystems; reactions are grouped by the subsystem or pathway that their identifiers have in BiGG, VMH, KEGG or MetaCyc, so a group may be only a fragment of its pathway.

Subsystems (reactions, genes):
- Exchange and demand reactions: 240, 0
- Transport, Inner Membrane: 167, 105
- Transport: 161, 126
- Cofactor and Prosthetic Group Biosynthesis: 116, 93
- Nucleotide Salvage Pathway: 108, 68
- Alternate Carbon Metabolism: 84, 66
- PHAs Metabolism: 74, 2
- Glycerophospholipid metabolism: 65, 10
- Transport, Outer Membrane Porin: 57, 4
- Fatty Acid Metabolism: 54, 8
- Transport, Outer Membrane: 53, 9
- Amino Acid Metabolism: 48, 22
- Cell Envelope Biosynthesis: 43, 25
- Arginine and proline metabolism: 42, 34
- Inorganic Ion Transport and Metabolism: 41, 52
- Membrane Lipid Metabolism: 39, 14
- Reactions with no subsystem: 38, 28
- Transport, extracellular: 37, 32
- Purine and Pyrimidine Biosynthesis: 28, 33
- Oxidative Phosphorylation: 27, 30
- Glycolysis / Gluconeogenesis: 23, 24
- Tyrosine, Tryptophan, and Phenylalanine Metabolism: 22, 29
- Pyrimidine metabolism: 22, 7
- Valine, leucine, and isoleucine metabolism: 21, 21
- Cofactor and Prosthetic Group Metabolism: 21, 19
- Murein Recycling: 20, 13
- Transport, ABC system: 20, 18
- Nucleotide Metabolism: 20, 15
- Pyruvate metabolism: 18, 20
- Threonine and Lysine Metabolism: 17, 22
- Transport, solvent extrusion: 16, 5
- Folate Metabolism: 15, 13
- Methionine Metabolism: 14, 12
- Histidine metabolism: 14, 15
- Alternate Carbon and Nitrogen source, Dipeptide Metabolism: 13, 1
- Amino acids and related molecules: 13, 10
- Cysteine Metabolism: 12, 9
- Butanoate metabolism: 12, 6
- ATP-driven transport: 12, 16
- Glycine and Serine Metabolism: 11, 11
- Citric Acid Cycle: 11, 11
- Nitrogen metabolism: 11, 7
- Purine metabolism: 11, 6
- Pentose phosphate pathway: 11, 9
- Murein Biosynthesis: 10, 6
- Iron uptake and metabolism: 10, 5
- Lipids: 9, 6
- Carbohydrates and related molecules: 9, 5
- Xenobiotic tolerance: 9, 2
- Valine, leucine and isoleucine degradation: 9, 5
- Glutamate metabolism: 8, 15
- Metabolite Repair: 8, 2
- Fructose and mannose metabolism: 7, 5
- Fatty Acid Degradation: 7, 3
- Alanine and Aspartate Metabolism: 7, 11
- Glycine, serine and threonine metabolism: 7, 6
- Transport of unknown mechanism: 7, 0
- Fatty acid activation: 7, 2
- Lysine metabolism: 6, 1
- Aromatic Compounds Degradation, B Ketoadipate pathway: 6, 3
- Secondary transporters: 6, 6
- Vitamins and Cofactor Biosynthesis: 6, 4
- Nucleotides: 6, 2
- Alternate Carbon and Nitrogen source, Amines and Polyamines Metabolism: 6, 5
- Glyoxylate and dicarboxylate metabolism: 6, 9
- Polyprenyl Metabolism: 6, 2
- Central Metabolism: 5, 9
- Phenylalanine, tyrosine and tryptophan biosynthesis: 5, 6
- Pyrimidine catabolism: 5, 5
- Leucine Fermentation: 5, 3
- NAD Metabolism: 5, 3
- Lipid Metabolism: 4, 1
- Methylglyoxal Metabolism: 4, 3
- Selenoamino acid metabolism: 4, 2
- Lysine biosynthesis: 4, 3
- Redox Metabolism: 4, 4
- Tryptophan metabolism: 4, 4
- Sulfur metabolism: 4, 1
- Starch and sucrose metabolism: 4, 1
- Heavy Metal Tolerance: 4, 1
- Galactose metabolism: 4, 2
- Folate biosynthesis: 4, 4
- Terpenoid backbone biosynthesis: 4, 2
- Fatty acid synthesis: 4, 7
- Anaplerotic Reactions: 4, 5
- Other Amino Acid Metabolism: 3, 2
- Amino acid metabolism: Valine, Leucine and Isoleucine biosynthesis: 3, 2
- Riboflavin metabolism: 3, 3
- Propanoate metabolism: 3, 2
- Purine metabolism (De novo): 3, 3
- Glycerolipid metabolism: 3, 5
- Vitamin B12 and protoheme metabolism: 3, 3
- Oxidoreduction of electron transfer metabolites: 3, 4
- Alternate Carbon and Nitrogen source, D Amino acids Metabolism: 3, 1
- Glyoxylate Metabolism: 3, 3
- Energy Production and Conversion: 3, 2
- TCA cycle: 3, 6
- Carbohydrate Metabolism: 3, 2
- Pantothenate and CoA biosynthesis: 2, 2
- Thiamine metabolism: 2, 2
- Coenzymes and prosthetic groups: 2, 3
- Lysine degradation: 2, 2
- Alternate Carbon, Ascorbate and Aldarate Metabolism: 2, 0
- Phosphate and sulfur: 2, 0
- One carbon pool by folate: 2, 1
- Membrane bioenergetics: 2, 1
- Cholesterol metabolism: 2, 2
- Nitrite metabolism: 2, 2
- Channel-type facilitator: 2, 5
- Nicotinate and nicotinamide metabolism: 2, 0
- Biomass and maintenance functions: 2, 5
- Stickland Reaction: 2, 1
- Phenylalanine metabolism: 2, 2
- Inorganic polyphosphates metabolism: 2, 1
- Nucleotides and nucleic acids: 2, 2
- Aminosugar metabolism: 2, 3
- Cell Wall/Membrane/Envelope Metabolism: 2, 2
- 1 2 Propanediol Catabolism: 1, 0
- Alternate Carbon: 1, 1
- Alanine, aspartate and glutamate metabolism: 1, 1
- Benzoate degradation: 1, 1
- Urea cycle and metabolism of amino groups: 1, 1
- Aromatic Acid Breakdown: 1, 1
- PHB byosynthesis: 1, 0
- Aminosugars metabolism: 1, 1
- Alternate Carbon, Butanediol Metabolism: 1, 2
- Vitamins & Cofactor Biosynthesis: 1, 1
- IMP Biosynthesis: 1, 1
- beta-Alanine metabolism: 1, 1
- Cofactor and Prosthetic Group Biosynthesis, Pantothenate and CoA Biosynthesis: 1, 1
- Alternate Carbon and Nitrogen source, Nucleotide Metabolism: 1, 1
- Cell Envelope Biosynthesis, Cellulose Metabolism: 1, 0
- Other function: 1, 1
- Alternate Carbon and Nitrogen source, Ectoine Metabolism: 1, 1
- Pyrimidine Biosynthesis: 1, 1
- Methionine Salvage: 1, 0
- Energy Metabolism: 1, 2
- Methane metabolism: 1, 4
- PEP-dependent transporter: 1, 0
- Glutathione metabolism: 1, 1
- Hydrogen production: 1, 3
- Sulfite metabolism: 1, 0
- Citrate cycle (TCA cycle): 1, 1
- Fatty acid elongation: 1, 5
- L-alpha-aminoadipic acid (L-AAA) biosynthesis: 1, 0
- Photosynthesis: 1, 1
- Cofactor and Prosthetic Group Biosynthesis, Terpenoid backbone biosynthesis: 1, 2
- Cofactor biosynthesis: Folate biosynthesis: 1, 1
- Other: 1, 0
- Porphyrin and chlorophyll metabolism: 1, 1
- Aromatic Compounds Degradation, Phenylacetyl CoA Catabolom: 1, 1
- Phosphonate and phosphate metabolism: 1, 2
- CoA Biosynthesis: 1, 1
- Amino acid metabolism: Proline and Arginine metabolism: 1, 0
- Translation: 1, 2
- Tetrahydrobiopterin: 1, 2
- Pyridoxine Metabolism: 1, 0
- Pentose and glucuronate interconversions: 1, 0
- ROS Detoxification: 1, 1
- Amino sugar and nucleotide sugar metabolism: 1, 1
- Amino acid metabolism: Cysteine and Methionine metabolism: 1, 0

Biomass reaction Biomass reaction: 0.000223 10-Formyltetrahydrofolate + 0.513689 L-Alanine + 0.000223 S-Adenosyl-L-methionine + 0.295792 L-Arginine + 0.241055 L-Asparagine + 0.241055 L-Aspartate + 54.1248 ATP + 0.005205 Calcium + 0.005205 Chloride + 0.000576 Coenzyme A + 0.0001 Co2+ + 0.133508 CTP + 0.000709 Copper + 0.09158 L-Cysteine + 0.026166 DATP + 0.027017 DCTP + 0.027017 DGTP + 0.026166 DTTP + 0.000223 Flavin adenine dinucleotide oxidized + 0.006715 Fe2+ + 0.007808 Iron (Fe3+) + 0.26316 L-Glutamine + 0.26316 L-Glutamate + 0.612638 Glycine + 0.215096 GTP + 48.6015 H2O + 0.094738 L-Histidine + 0.290529 L-Isoleucine + 0.195193 Potassium + 0.450531 L-Leucine + 0.343161 L-Lysine + 0.153686 L-Methionine + 0.008675 Magnesium + 0.000223 5,10-Methylenetetrahydrofolate + 0.000691 Manganese + 0.0001 Menaquinol 8 + 0.001831 Nicotinamide adenine dinucleotide + 0.000447 Nicotinamide adenine dinucleotide phosphate + 0.185265 L-Phenylalanine + 0.221055 L-Proline + 0.000223 Pyridoxal 5'-phosphate + 0.000223 Riboflavin C17H20N4O6 + 0.215792 L-Serine + 0.004338 Sulfate + 0.000223 5,6,7,8-Tetrahydrofolate + 0.000223 Thiamine diphosphate + 0.253687 L-Threonine + 0.056843 L-Tryptophan + 0.137896 L-Tyrosine + 0.1 Undecaprenyl-diphospho-N-acetylmuramoyl-(N-acetylglucosamine)-L-ala-D-glu-meso-2,6-diaminopimeloyl-D-ala-D-ala + 0.144104 UTP + 0.423162 L-Valine + 0.000341 Zinc => 53.95 ADP + 53.95 H+ + 53.9457 Phosphate + 0.773903 Diphosphate